One subsystem of output_orthofinder_from_IAI1 (PaulineGHG/aucomana), a genome-scale metabolic model of an organism or community that the file does not name: 5 reactions and 9 genes.

1. homoserine transsuccinylase
   L-homoserine + succinyl-CoA -> O-succinyl-L-homoserine + CoA  (cytosol)
   Genes: UTI89_C4572

2. cystathionine gamma-synthase, PLP-dependent
   O-succinyl-L-homoserine + L-cysteine <-> L-cystathionine + H+ + succinate  (cytosol)
   Genes: UTI89_C4524

3. bifunctional beta-cystathionase, PLP-dependent and regulator of maltose regulon
   L-cystathionine + H2O -> L-homocysteine + pyruvate + ammonium  (cytosol)
   Genes: (UTI89_C1810 and UTI89_C4977 and UTI89_C1099 and UTI89_C3214) or (UTI89_C3428)

4. 5-methyltetrahydropteroyltriglutamate- homocysteine S-methyltransferase
   5-methyltetrahydropteroyl tri-L-glutamate + L-homocysteine -> tetrahydropteroyl tri-L-glutamate + L-methionine  (cytosol)
   Genes: UTI89_C4393

5. homocysteine-N5-methyltetrahydrofolate transmethylase, B12-dependent
   L-homocysteine + a 5-methyltetrahydrofolate -> L-methionine + a tetrahydrofolate  (cytosol)
   Genes: UTI89_C4577

Subsystem: L-methionine biosynthesis I